A KEGG organism pathway
Organism: Pseudomonas mucidolens (Prokaryotes > Bacteria > other Gammaproteobacteria > Pseudomonas)
The steps and any description are KEGG's general ones. This genome's genes are matched to them by orthology.

Reaction sequence 1:
Step 1: D-Fructose 6-phosphate => D-Glucosamine 6-phosphate. L-Glutamine + D-Fructose 6-phosphate <=> L-Glutamate + D-Glucosamine 6-phosphate (R00768, EC 2.6.1.16). Catalysed by glutamine---fructose-6-phosphate transaminase (isomerizing): glmS_1 (NCTC8068_01103), glmS_2 (NCTC8068_05422).
Step 2: D-Glucosamine 6-phosphate => alpha-D-Glucosamine 1-phosphate. alpha-D-Glucosamine 1-phosphate <=> D-Glucosamine 6-phosphate (R02060, EC 5.4.2.10). Catalysed by phosphoglucosamine mutase: glmM (NCTC8068_00767).
Step 3: alpha-D-Glucosamine 1-phosphate => N-Acetyl-alpha-D-glucosamine 1-phosphate. Acetyl-CoA + alpha-D-Glucosamine 1-phosphate <=> CoA + N-Acetyl-alpha-D-glucosamine 1-phosphate (R05332, EC 2.3.1.157). Catalysed by bifunctional UDP-N-acetylglucosamine pyrophosphorylase / glucosamine-1-phosphate N-acetyltransferase: glmU_1 (NCTC8068_02420), glmU_2 (NCTC8068_02719), glmU_3 (NCTC8068_05424).
Step 4: N-Acetyl-alpha-D-glucosamine 1-phosphate => UDP-N-acetyl-alpha-D-glucosamine. UTP + N-Acetyl-alpha-D-glucosamine 1-phosphate <=> Diphosphate + UDP-N-acetyl-alpha-D-glucosamine (R00416, EC 2.7.7.23). Catalysed by bifunctional UDP-N-acetylglucosamine pyrophosphorylase / glucosamine-1-phosphate N-acetyltransferase: glmU_1, glmU_2, glmU_3.
Step 5: UDP-N-acetyl-alpha-D-glucosamine => UDP-N-acetyl-3-(1-carboxyvinyl)-D-glucosamine. Phosphoenolpyruvate + UDP-N-acetyl-alpha-D-glucosamine <=> UDP-N-acetyl-3-(1-carboxyvinyl)-D-glucosamine + Orthophosphate (R00660, EC 2.5.1.7). Catalysed by UDP-N-acetylglucosamine 1-carboxyvinyltransferase: murA (NCTC8068_04410).
Step 6: UDP-N-acetyl-3-(1-carboxyvinyl)-D-glucosamine => UDP-N-acetylmuramate. UDP-N-acetylmuramate + NAD+ <=> UDP-N-acetyl-3-(1-carboxyvinyl)-D-glucosamine + NADH + H+ (R03191, EC 1.3.1.98). Catalysed by UDP-N-acetylmuramate dehydrogenase: murB (NCTC8068_01445). Alternatively: UDP-N-acetylmuramate + NADP+ <=> UDP-N-acetyl-3-(1-carboxyvinyl)-D-glucosamine + NADPH + H+ (R03192, EC 1.3.1.98). Catalysed by UDP-N-acetylmuramate dehydrogenase: murB.

Reaction sequence 2:
Step 1: D-Ribulose 5-phosphate => D-Arabinose 5-phosphate. D-Arabinose 5-phosphate <=> D-Ribulose 5-phosphate (R01530, EC 5.3.1.13). Catalysed by arabinose-5-phosphate isomerase: kdsD (NCTC8068_04417).
Step 2: D-Arabinose 5-phosphate => 3-Deoxy-D-manno-octulosonate 8-phosphate. 3-Deoxy-D-manno-octulosonate 8-phosphate + Orthophosphate <=> Phosphoenolpyruvate + D-Arabinose 5-phosphate + H2O (R03254, EC 2.5.1.55). Catalysed by 2-dehydro-3-deoxyphosphooctonate aldolase (KDO 8-P synthase): kdsA (NCTC8068_01202).
Step 3: 3-Deoxy-D-manno-octulosonate 8-phosphate => 3-Deoxy-D-manno-octulosonate. 3-Deoxy-D-manno-octulosonate 8-phosphate + H2O <=> 3-Deoxy-D-manno-octulosonate + Orthophosphate (R03350, EC 3.1.3.45). Catalysed by 3-deoxy-D-manno-octulosonate 8-phosphate phosphatase (KDO 8-P phosphatase): kdsC (NCTC8068_04418).
Step 4: 3-Deoxy-D-manno-octulosonate => CMP-3-deoxy-D-manno-octulosonate. CTP + 3-Deoxy-D-manno-octulosonate <=> Diphosphate + CMP-3-deoxy-D-manno-octulosonate (R03351, EC 2.7.7.38). Catalysed by 3-deoxy-manno-octulosonate cytidylyltransferase (CMP-KDO synthetase): kdsB (NCTC8068_01443).

Reaction sequence 3:
Step 1: D-Glucose 1-phosphate => dTDP-glucose. dTTP + D-Glucose 1-phosphate <=> Diphosphate + dTDP-glucose (R02328, EC 2.7.7.24). Catalysed by glucose-1-phosphate thymidylyltransferase: rfbA_1 (NCTC8068_00286).
Step 2: dTDP-glucose => dTDP-4-oxo-6-deoxy-D-glucose. dTDP-glucose <=> dTDP-4-oxo-6-deoxy-D-glucose + H2O (R06513, EC 4.2.1.46). Catalysed by dTDP-glucose 4,6-dehydratase: rfbB (NCTC8068_00287).
Step 3: dTDP-4-oxo-6-deoxy-D-glucose <=> dTDP-4-dehydro-beta-L-rhamnose (R06514, EC 5.1.3.13). Catalysed by dTDP-4-dehydrorhamnose 3,5-epimerase: rfbC (NCTC8068_00285).
Step 4: dTDP-4-dehydro-beta-L-rhamnose => dTDP-L-rhamnose. dTDP-L-rhamnose + NADP+ <=> dTDP-4-dehydro-beta-L-rhamnose + NADPH + H+ (R02777, EC 1.1.1.133). Catalysed by dTDP-4-dehydrorhamnose reductase: rfbD_1 (NCTC8068_00284), rfbD_2 (NCTC8068_04746).

Reaction sequence 4:
Step 1: 1,6-Anhydro-N-acetyl-beta-muramate => N-Acetylmuramic acid 6-phosphate. ATP + 1,6-Anhydro-N-acetyl-beta-muramate + H2O <=> ADP + N-Acetylmuramic acid 6-phosphate (R12755, EC 2.7.1.170). Catalysed by anhydro-N-acetylmuramic acid kinase: anmK (NCTC8068_04818).
Step 2: N-Acetylmuramic acid 6-phosphate => N-Acetylmuramate. N-Acetylmuramic acid 6-phosphate + H2O <=> N-Acetylmuramate + Orthophosphate (R11785, EC 3.1.3.105). Catalysed by N-acetyl-D-muramate 6-phosphate phosphatase: gph_1 (NCTC8068_01756).
Step 3: N-Acetylmuramate => N-Acetylmuramic acid alpha-1-phosphate. N-Acetylmuramate + ATP <=> N-Acetylmuramic acid alpha-1-phosphate + ADP (R11024, EC 2.7.1.221). Catalysed by N-acetylmuramate 1-kinase: NCTC8068_04847.
Step 4: N-Acetylmuramic acid alpha-1-phosphate => UDP-N-acetylmuramate. N-Acetylmuramic acid alpha-1-phosphate + UTP <=> UDP-N-acetylmuramate + Diphosphate (R11025, EC 2.7.7.99). Catalysed by N-acetyl-alpha-D-muramate 1-phosphate uridylyltransferase: rmlA (NCTC8068_04846).

Reaction sequence 5:
Step 1: alpha-D-Glucose => alpha-D-Glucose 6-phosphate. ATP + alpha-D-Glucose <=> ADP + alpha-D-Glucose 6-phosphate (R01786, EC 2.7.1.2). Catalysed by glucokinase: glk (NCTC8068_04135).
Step 2: alpha-D-Glucose 6-phosphate => D-Glucose 1-phosphate. D-Glucose 1-phosphate <=> alpha-D-Glucose 6-phosphate (R00959, EC 5.4.2.2). Catalysed by phosphoglucomutase: pgm (NCTC8068_02460); phosphomannomutase / phosphoglucomutase: algC (NCTC8068_05262).
Step 3: D-Glucose 1-phosphate => UDP-glucose. UTP + D-Glucose 1-phosphate <=> Diphosphate + UDP-glucose (R00289, EC 2.7.7.9). Catalysed by UTP--glucose-1-phosphate uridylyltransferase: galU (NCTC8068_02275), gtaB (NCTC8068_03605).

Reaction sequence 6:
Step 1: UDP-N-acetyl-alpha-D-glucosamine => UDP-2-acetamido-4-dehydro-2,6-dideoxyglucose. UDP-N-acetyl-alpha-D-glucosamine <=> UDP-2-acetamido-4-dehydro-2,6-dideoxyglucose + H2O (R10266, EC 4.2.1.135). Catalysed by UDP-N-acetylglucosamine 4,6-dehydratase: capD2 (NCTC8068_01784).
Step 2: UDP-2-acetamido-4-dehydro-2,6-dideoxyglucose => UDP-2-acetamido-2,6-dideoxy-alpha-D-glucose. UDP-2-acetamido-4-dehydro-2,6-dideoxyglucose + NADPH + H+ <=> UDP-2-acetamido-2,6-dideoxy-alpha-D-glucose + NADP+ (R12556, EC 1.1.1.426). Catalysed by UDP-N-acetyl-alpha-D-quinovosamine dehydrogenase: orfM (NCTC8068_01782). Alternatively: UDP-2-acetamido-4-dehydro-2,6-dideoxyglucose + NADH + H+ <=> UDP-2-acetamido-2,6-dideoxy-alpha-D-glucose + NAD+ (R12760, EC 1.1.1.426). Catalysed by UDP-N-acetyl-alpha-D-quinovosamine dehydrogenase: orfM.

Reaction sequence 7:
Step 1: D-Fructose 6-phosphate <=> D-Mannose 6-phosphate. D-Mannose 6-phosphate <=> D-Fructose 6-phosphate (R00772, EC 5.3.1.8). Catalysed by mannose-1-phosphate guanylyltransferase / mannose-6-phosphate isomerase: algA (NCTC8068_04332).
Step 2: D-Mannose 6-phosphate <=> D-Mannose 1-phosphate (R01818, EC 5.4.2.8). Catalysed by phosphomannomutase / phosphoglucomutase: algC.
Step 3: D-Mannose 1-phosphate => GDP-mannose. GTP + D-Mannose 1-phosphate <=> Diphosphate + GDP-mannose (R00885, EC 2.7.7.13). Catalysed by mannose-1-phosphate guanylyltransferase / mannose-6-phosphate isomerase: algA.

Reaction sequence 8:
Step 1: UDP-N-acetyl-alpha-D-glucosamine <=> UDP-N-acetyl-D-mannosamine (R00420, EC 5.1.3.14). Catalysed by UDP-N-acetylglucosamine 2-epimerase (non-hydrolysing): wecB (NCTC8068_01772).
Step 2: UDP-N-acetyl-D-mannosamine => UDP-N-acetyl-D-mannosaminouronate. UDP-N-acetyl-D-mannosamine + 2 NAD+ + H2O <=> UDP-N-acetyl-D-mannosaminouronate + 2 NADH + 2 H+ (R03317, EC 1.1.1.336). Catalysed by UDP-N-acetyl-D-mannosaminuronic acid dehydrogenase: ywqF (NCTC8068_01773).

Reaction sequence 9 (genes listed for only part of it):
Step 1: Sedoheptulose 7-phosphate <=> D-glycero-beta-D-manno-Heptose 7-phosphate (R05645, EC 5.3.1.28). Catalysed by D-sedoheptulose 7-phosphate isomerase: gmhA (NCTC8068_04371).
Step 2: D-glycero-beta-D-manno-Heptose 7-phosphate => D-glycero-beta-D-manno-Heptose 1,7-bisphosphate. ATP + D-glycero-beta-D-manno-Heptose 7-phosphate <=> ADP + D-glycero-beta-D-manno-Heptose 1,7-bisphosphate (R05646, EC 2.7.1.167). Catalysed by D-beta-D-heptose 7-phosphate kinase / D-beta-D-heptose 1-phosphate adenosyltransferase: hldE (NCTC8068_00484).
Step 3: D-glycero-beta-D-manno-Heptose 1,7-bisphosphate => D-glycero-beta-D-manno-Heptose 1-phosphate. D-glycero-beta-D-manno-Heptose 1,7-bisphosphate + H2O <=> D-glycero-beta-D-manno-Heptose 1-phosphate + Orthophosphate (R05647, EC 3.1.3.82). Catalysed by D-glycero-D-manno-heptose 1,7-bisphosphate phosphatase: gmhB (NCTC8068_00010).
Step 4: D-glycero-beta-D-manno-Heptose 1-phosphate => ADP-D-glycero-beta-D-manno-heptose. ATP + D-glycero-beta-D-manno-Heptose 1-phosphate <=> Diphosphate + ADP-D-glycero-beta-D-manno-heptose (R05644, EC 2.7.7.70). Catalysed by D-beta-D-heptose 7-phosphate kinase / D-beta-D-heptose 1-phosphate adenosyltransferase: hldE.
Step 5: ADP-D-glycero-beta-D-manno-heptose => ADP-L-glycero-beta-D-manno-heptose. Reaction R05176. No gene is listed for this step.

Reaction sequence 10 (genes listed for only part of it):
Step 1: UDP-glucose => UDP-glucuronate. UDP-glucose + H2O + 2 NAD+ <=> UDP-glucuronate + 2 NADH + 2 H+ (R00286, EC 1.1.1.22). Catalysed by UDPglucose 6-dehydrogenase: tuaD (NCTC8068_02559).
Step 2: UDP-glucuronate => UDP-L-Ara4O. UDP-glucuronate + NAD+ <=> UDP-L-Ara4O + CO2 + NADH + H+ (R07658, EC 1.1.1.305). Catalysed by UDP-4-amino-4-deoxy-L-arabinose formyltransferase / UDP-glucuronic acid dehydrogenase (UDP-4-keto-hexauronic acid decarboxylating): arnA (NCTC8068_02554).
Step 3: UDP-L-Ara4O => UDP-L-Ara4N. Reaction R07659. No gene is listed for this step.
Step 4: UDP-L-Ara4N => UDP-L-Ara4FN. 10-Formyltetrahydrofolate + UDP-L-Ara4N <=> Tetrahydrofolate + UDP-L-Ara4FN (R07660, EC 2.1.2.13). Catalysed by UDP-4-amino-4-deoxy-L-arabinose formyltransferase / UDP-glucuronic acid dehydrogenase (UDP-4-keto-hexauronic acid decarboxylating): arnA.
Step 5: UDP-L-Ara4FN => Undecaprenyl phosphate alpha-L-Ara4FN. UDP-L-Ara4FN + di-trans,poly-cis-Undecaprenyl phosphate <=> Undecaprenyl phosphate alpha-L-Ara4FN + UDP (R07661, EC 2.4.2.53). Catalysed by undecaprenyl-phosphate 4-deoxy-4-formamido-L-arabinose transferase: arnC (NCTC8068_02553).
Step 6: Undecaprenyl phosphate alpha-L-Ara4FN => Undecaprenyl phosphate alpha-L-Ara4N. Undecaprenyl phosphate alpha-L-Ara4FN + H2O <=> Undecaprenyl phosphate alpha-L-Ara4N + Formate (R07662, EC 3.5.1.-). Catalysed by undecaprenyl phosphate-alpha-L-ara4FN deformylase: arnD (NCTC8068_02555).

Reaction sequence 11 (genes listed for only part of it):
Step 1: Sedoheptulose 7-phosphate <=> D-glycero-alpha-D-manno-Heptose 7-phosphate (R09769, EC 5.3.1.28). Catalysed by D-sedoheptulose 7-phosphate isomerase: gmhA.
Step 2: D-glycero-alpha-D-manno-Heptose 7-phosphate => D-glycero-alpha-D-manno-Heptose 1,7-bisphosphate. Reaction R09770. No gene is listed for this step.
Step 3: D-glycero-alpha-D-manno-Heptose 1,7-bisphosphate => D-glycero-alpha-D-manno-Heptose 1-phosphate. D-glycero-alpha-D-manno-Heptose 1,7-bisphosphate + H2O <=> D-glycero-alpha-D-manno-Heptose 1-phosphate + Orthophosphate (R09771, EC 3.1.3.83). Catalysed by D-glycero-D-manno-heptose 1,7-bisphosphate phosphatase: gmhB.
Step 4: D-glycero-alpha-D-manno-Heptose 1-phosphate => GDP-D-glycero-alpha-D-manno-heptose. Reaction R09772. No gene is listed for this step.

Further reactions:
* CDP-4-dehydro-6-deoxy-D-glucose => CDP-4-dehydro-3,6-dideoxy-D-glucose. CDP-4-dehydro-3,6-dideoxy-D-glucose + NAD+ + H2O <=> CDP-4-dehydro-6-deoxy-D-glucose + NADH + H+ (R03391, EC 1.17.1.1). Catalysed by CDP-4-dehydro-6-deoxyglucose reductase, E3: ascD (NCTC8068_05182).
* CDP-4-dehydro-6-deoxy-D-glucose => CDP-4-dehydro-3,6-dideoxy-D-glucose. CDP-4-dehydro-3,6-dideoxy-D-glucose + NADP+ + H2O <=> CDP-4-dehydro-6-deoxy-D-glucose + NADPH + H+ (R03392, EC 1.17.1.1). Catalysed by CDP-4-dehydro-6-deoxyglucose reductase, E3: ascD.
* UDP-glucose <=> UDP-alpha-D-galactose (R00291, EC 5.1.3.2). Catalysed by UDP-glucose 4-epimerase: galE (NCTC8068_03604).
* GDP-mannose => GDP-D-mannuronate. GDP-mannose + H2O + 2 NAD+ <=> GDP-D-mannuronate + 2 NADH + 2 H+ (R00880, EC 1.1.1.132). Catalysed by GDP-mannose 6-dehydrogenase: algD (NCTC8068_04321).
* alpha-D-Glucose 6-phosphate <=> D-Fructose 6-phosphate (R13199, EC 5.3.1.9). Catalysed by glucose-6-phosphate isomerase: pgi (NCTC8068_00783).
* N-Acetyl-D-glucosamine => N-Acetyl-alpha-D-glucosamine 1-phosphate. N-Acetyl-D-glucosamine + ATP <=> N-Acetyl-alpha-D-glucosamine 1-phosphate + ADP (R08968, EC 2.7.1.162, 2.7.1.-). Catalysed by N-acetylmuramate 1-kinase: NCTC8068_04847.
* D-Fructose => D-Fructose 6-phosphate. ATP + D-Fructose <=> ADP + D-Fructose 6-phosphate (R00760, EC 2.7.1.4). Catalysed by fructokinase: iolC_2 (NCTC8068_02606).

Name of this pathway: Biosynthesis of nucleotide sugars - Pseudomonas mucidolens
KEGG pathway pmud01250
Class: Pathway map

Modules complete in this genome:
* CMP-KDO biosynthesis, ribulose-5P => CMP-KDO (M00063)
* UDP-Glc biosynthesis, Glc => UDP-Glc (M00549)
* dTDP-L-Rha biosynthesis, Glc-1P => dTDP-L-Rha (M00793)
* UDP-GlcNAc biosynthesis, prokaryotes, Fru-6P => UDP-GlcNAc (M00909)
* UDP-MurNAc biosynthesis, Fru-6P => UDP-MurNAc (M00995)
* UDP-QuiNAc biosynthesis, UDP-GlcNAc => UDP-QuiNAc (M01009)
* UDP-ManNAcA biosynthesis, UDP-GlcNAc => UDP-ManNAcA (M01014)
* UDP-MurNAc biosynthesis, anhMurNAc => UDP-MurNAc (M00996)
* GDP-Man biosynthesis, Fru-6P => GDP-Man (M01000)
